One subsystem of blankName (saracardoso/Metabolic_Models), a genome-scale metabolic model of Homo sapiens: 13 reactions and 10 genes.

1. MAR03522, EC 1.3.8.7, 1.3.8.8
   4(R),8-dimethyl-nonanoyl-CoA + FAD -> 4(R),8-dimethyl-trans-2-nonenoyl-CoA + FADH2  (mitochondria)
   Genes: ACADL or ACADM
   Evidence: PMID 10407780, 9819701, 9469587, 10407780, 9819701, 9469587

2. MAR03523, EC 4.2.1.17
   4(R),8-dimethyl-trans-2-nonenoyl-CoA + H2O -> 3(S)-hydroxy-4(R),8-dimethyl-nonanoyl-CoA  (mitochondria)
   Genes: HADHA and EHHADH and ECHS1
   Evidence: PMID 10407780, 9819701, 9469587, 10407780, 9819701, 9469587

3. MAR03524, EC 1.1.1.35, 1.1.1.211
   3(S)-hydroxy-4(R),8-dimethyl-nonanoyl-CoA + NAD+ -> 3-oxo-4(R),8-dimethyl-nonanoyl-CoA + H+ + NADH  (mitochondria)
   Genes: HSD17B10 and HADHA and HADH
   Evidence: PMID 10407780, 9819701, 9469587, 10407780, 9819701, 9469587

4. MAR03525, EC 2.3.1.16, 1.1.1.211
   3-oxo-4(R),8-dimethyl-nonanoyl-CoA + CoA -> 2(R),6-dimethyl-heptanoyl-CoA + acetyl-CoA  (mitochondria)
   Genes: HADHA and HADHB and ACAA2
   Evidence: PMID 10407780, 9819701, 9469587, 10407780, 9819701, 9469587

5. MAR03526, EC 5.1.99.4
   2(R),6-dimethyl-heptanoyl-CoA -> 2(S),6-dimethyl-heptanoyl-CoA  (mitochondria)
   Genes: AMACR
   Evidence: PMID 10407780, 9819701, 9469587, 10407780, 9819701, 9469587

6. MAR03527, EC 1.3.8.7, 1.3.8.8
   2(S),6-dimethyl-heptanoyl-CoA + FAD -> 2,6-dimethyl-trans-2-heptenoyl-CoA + FADH2  (mitochondria)
   Genes: ACADL or ACADM
   Evidence: PMID 10407780, 9819701, 9469587, 9819701, 9469587, 10407780

7. MAR03528, EC 4.2.1.17
   2,6-dimethyl-trans-2-heptenoyl-CoA + H2O -> 3(S)-hydroxy-2(S),6-dimethyl-heptanoyl-CoA  (mitochondria)
   Genes: HADHA and EHHADH and ECHS1
   Evidence: PMID 9469587, 10407780, 9819701, 9469587, 10407780, 9819701

8. MAR03529, EC 1.1.1.35, 1.1.1.211
   3(S)-hydroxy-2(S),6-dimethyl-heptanoyl-CoA + NAD+ -> 3-oxo-(2S)-methylisocapryloyl-CoA + H+ + NADH  (mitochondria)
   Genes: HSD17B10 and HADHA and HADH
   Evidence: PMID 10407780, 9819701, 9469587, 10407780, 9819701, 9469587

9. MAR03530, EC 2.3.1.16, 1.1.1.211
   3-oxo-(2S)-methylisocapryloyl-CoA + CoA -> 4-methyl-pentanoyl-CoA + propanoyl-CoA  (mitochondria)
   Genes: HADHA and HADHB and ACAA2
   Evidence: PMID 10407780, 9819701, 9469587, 10407780, 9819701, 9469587

10. MAR03531, EC 1.3.8.7, 1.3.8.8
   4-methyl-pentanoyl-CoA + FAD -> 4-methyl-trans-2-pentenoyl-CoA + FADH2  (mitochondria)
   Genes: ACADL or ACADM
   Evidence: PMID 9469587, 9819701, 9819701, 10407780, 10407780, 9469587

11. MAR03532, EC 4.2.1.17
   4-methyl-trans-2-pentenoyl-CoA + H2O -> 3(S)-hydroxy-4-methyl-pentanoyl-CoA  (mitochondria)
   Genes: HADHA and EHHADH and ECHS1
   Evidence: PMID 10407780, 9819701, 9469587, 10407780, 9819701, 9469587

12. MAR03533, EC 1.1.1.35, 1.1.1.211
   3(S)-hydroxy-4-methyl-pentanoyl-CoA + NAD+ -> 3-oxo-4-methyl-pentanoyl-CoA + H+ + NADH  (mitochondria)
   Genes: HSD17B10 and HADHA and HADH
   Evidence: PMID 10407780, 9819701, 9469587, 10407780, 9819701, 9469587

13. MAR03534, EC 2.3.1.16, 1.1.1.211
   3-oxo-4-methyl-pentanoyl-CoA + CoA -> acetyl-CoA + isobutyryl-CoA  (mitochondria)
   Genes: HADHA and HADHB and ACAA2
   Evidence: PMID 10407780, 9819701, 9469587, 10407780, 9819701, 9469587

Genes: ACADL, ACADM, HADHA, EHHADH, ECHS1, HSD17B10, HADH, HADHB, ACAA2, AMACR

Subsystem: Beta oxidation of branched-chain fatty acids (mitochondrial)